Fructose and mannose metabolism in Clostridium sp. CL-2 (metagenomic species pangenome msp_1820)
Subsystem of Gut microbiome atlas model msp_1820, a genome-scale metabolic model of Clostridium sp. CL-2 (metagenomic species pangenome msp_1820). It holds 12 reactions.
The model file names no subsystems; reactions are grouped by the subsystem or pathway that their identifiers have in BiGG, VMH, KEGG or MetaCyc, so a group may be only a fragment of its pathway.

1. D-Glucitol:NAD+ 2-oxidoreductase, EC 1.1.1.14, 1.1.1.15
   NAD + Sorbitol <=> NADH + H+ + D-Fructose  (cytosol)

2. Protein-N(pai)-phosphohistidine:sugar N(pai)-phosphotransferase, EC 2.7.1.69
   H+ + D-Fructose + Protein N-pros-phosphohistidine => D-fructose-1-phosphate + Protein histidine  (cytosol)

3. ATP:D-fructose-1-phosphate 6-phosphotransferase, EC 2.7.1.56
   ATP + D-fructose-1-phosphate => ADP + D-fructose-1,6-bisphosphate  (cytosol)

4. D-Fructose 1-phosphate D-glyceraldehyde-3-phosphate-lyase, EC 4.1.2.13
   D-fructose-1-phosphate => Glycerone-phosphate + D-Glyceraldehyde  (cytosol)

5. L-Fuculose-1-phosphate lactaldehyde-lyase, EC 4.1.2.17
   L-Fuculose1-phosphate <=> Glycerone-phosphate + L-Lactaldehyde  (cytosol)

6. L-Rhamnose ketol-isomerase, EC 5.3.1.14
   L-Rhamnose <=> L-Rhamnulose  (cytosol)

7. ATP:L-rhamnulose 1-phosphotransferase, EC 2.7.1.5
   ATP + L-Rhamnulose <=> ADP + L-Rhamnulose 1-phosphate  (cytosol)

8. L-Fucose ketol-isomerase, EC 5.3.1.25
   L-Fucose <=> L-Fuculose  (cytosol)

9. ATP:L-fuculose 1-phosphotransferase, EC 2.7.1.51
   ATP + L-Fuculose => ADP + L-Fuculose1-phosphate  (cytosol)

10. Protein-N(pai)-phosphohistidine:sugar N(pai)-phosphotransferase, EC 2.7.1.69
   H+ + D-Mannose + Protein N-pros-phosphohistidine => D-mannose-6-phosphate + Protein histidine  (cytosol)

11. D-Mannose 6-phosphate 1,6-phosphomutase, EC 5.4.2.8
   D-mannose-6-phosphate <=> D-Mannose1-phosphate  (cytosol)

12. GTP:alpha-D-mannose-1-phosphate guanylyltransferase, EC 2.7.7.13
   GTP + D-Mannose1-phosphate <=> PPi + GDP-mannose  (cytosol)